Pathway: Vitamin B6 metabolism - Staphylococcus aureus subsp. aureus SA957 (CA-MRSA)
KEGG pathway sauu00750
Organism: Staphylococcus aureus subsp. aureus SA957 (CA-MRSA) (Prokaryotes > Bacteria > Bacilli > Staphylococcus)
Genes are placed on KEGG's reference pathway by orthology. The organism may not use every step.
Class: Metabolism > Metabolism of cofactors and vitamins

Reactions:
- D-Ribose 5-phosphate + D-Glyceraldehyde 3-phosphate + L-Glutamine => Pyridoxal phosphate. D-Ribose 5-phosphate + D-Glyceraldehyde 3-phosphate + L-Glutamine <=> Pyridoxal phosphate + L-Glutamate + 3 H2O + Orthophosphate (R10089, EC 4.3.3.6). Catalysed by pyridoxal 5'-phosphate synthase pdxS subunit: SA957_0473; pyridoxal 5'-phosphate synthase pdxT subunit: SA957_0474.
- O-Phospho-4-hydroxy-L-threonine => 4-Hydroxy-L-threonine. O-Phospho-4-hydroxy-L-threonine + H2O <=> 4-Hydroxy-L-threonine + Orthophosphate (R05086, EC 4.2.3.1). Catalysed by threonine synthase: thrC (SA957_1223).
- Pyridoxal => Pyridoxal phosphate. ATP + Pyridoxal <=> ADP + Pyridoxal phosphate (R00174, EC 2.7.1.35). Catalysed by pyridoxine kinase: thiD (SA957_0535).
- Pyridoxine => Pyridoxine phosphate. ATP + Pyridoxine <=> ADP + Pyridoxine phosphate (R01909, EC 2.7.1.35). Catalysed by pyridoxine kinase: thiD.
- Pyridoxamine => Pyridoxamine phosphate. ATP + Pyridoxamine <=> ADP + Pyridoxamine phosphate (R02493, EC 2.7.1.35). Catalysed by pyridoxine kinase: thiD.

Modules complete in this genome:
- Pyridoxal phosphate biosynthesis, R5P + glyceraldehyde-3P + glutamine => pyridoxal-P (M00916)
